Sterol Biosynthesis in an organism or community that the file does not name
Subsystem of Sphingobium_AP49_pacbio.gbk_genome_proteins_newids (pranjan77/syncom_tests), a genome-scale metabolic model of an organism or community that the file does not name. It holds 4 reactions.
The model file names no subsystems; reactions are grouped by the subsystem or pathway that their identifiers have in BiGG, VMH, KEGG or MetaCyc, so a group may be only a fragment of its pathway.

1. Hydroxymethylglutaryl CoA reductase, EC 1.1.1.34
   CoA + R Mevalonate + 2 NADP+ <=> 2 H+ + Hydroxymethylglutaryl CoA + 2 NADPH  (cytosol)

2. Mevalonate kinase  utp, EC 2.7.1.36
   R Mevalonate + UTP => R 5 Phosphomevalonate + H+ + UDP  (cytosol)

3. Phosphomevalonate kinase, EC 2.7.4.2
   R 5 Phosphomevalonate + ATP => R 5 Diphosphomevalonate + ADP  (cytosol)

4. Diphosphomevalonate decarboxylase, EC 4.1.1.33
   R 5 Diphosphomevalonate + ATP => ADP + CO2 + Isopentenyl diphosphate + Phosphate  (cytosol)